RNA polymerase - Klebsiella michiganensis RC10
KEGG pathway kmi03020
Organism: Klebsiella michiganensis RC10 (Prokaryotes > Bacteria > Enterobacteria > Klebsiella)
Projected from a reference pathway through KEGG orthologs, so not all of it need apply to this organism.
Class: Genetic Information Processing > Transcription

## Genes
rpoB (VW41_18190): DNA-directed RNA polymerase subunit beta [K03043; EC 2.7.7.6]
VW41_18185: DNA-directed RNA polymerase subunit beta' [K03046; EC 2.7.7.6]
VW41_21620: DNA-directed RNA polymerase subunit alpha [K03040; EC 2.7.7.6]
rpoZ (VW41_00135): DNA-directed RNA polymerase subunit omega [K03060; EC 2.7.7.6]
